One subsystem of KBase model GCF_000024765.1, a genome-scale metabolic model of Halothiobacillus neapolitanus c2: 15 reactions and 11 genes.
The model file names no subsystems; reactions are grouped by the subsystem or pathway that their identifiers have in BiGG, VMH, KEGG or MetaCyc, so a group may be only a fragment of its pathway.

1. 5,6,7,8-tetrahydrobiopterin:NAD+ oxidoreductase, EC 1.5.1.34, 1.6.99.7
   NADH + H+ + Dihydrobiopterin <=> NAD + Tetrahydrobiopterin  (cytosol)
   Genes: HNEAP_RS06885

2. 5,6,7,8-tetrahydrobiopterin:NADP+ oxidoreductase, EC 1.5.1.34
   NADPH + H+ + Dihydrobiopterin <=> NADP + Tetrahydrobiopterin  (cytosol)
   Genes: HNEAP_RS06885

3. chorismate:L-glutamine aminotransferase, EC 2.6.1.85
   L-Glutamine + Chorismate <=> L-Glutamate + ADC  (cytosol)
   Genes: HNEAP_RS02630 or HNEAP_RS02630 or HNEAP_RS09555

4. 7,8-dihydropteroate:L-glutamate ligase (ADP-forming), EC 6.3.2.12, 6.3.2.17
   ATP + L-Glutamate + Dihydropteroate => ADP + Phosphate + H+ + Dihydrofolate  (cytosol)
   Genes: HNEAP_RS05820

5. Tetrahydrofolate:L-glutamate gamma-ligase (ADP-forming), EC 6.3.2.17
   ATP + L-Glutamate + Tetrahydrofolate => ADP + Phosphate + H+ + THF-L-glutamate  (cytosol)
   Genes: HNEAP_RS05820

6. 4-amino-4-deoxychorismate pyruvate-lyase, EC 4.1.3.38
   ADC => Pyruvate + H+ + ABEE  (cytosol)
   Genes: HNEAP_RS09550

7. 2-amino-4-hydroxy-6-hydroxymethyl-7,8-dihydropteridine-diphosphate:4-aminobenzoate 2-amino-4-hydroxydihydropteridine-6-methenyltransferase, EC 2.5.1.15
   ABEE + 2-Amino-4-hydroxy-6-hydroxymethyl-7-8-dihydropteridinediphosphate => PPi + H+ + Dihydropteroate  (cytosol)
   Genes: HNEAP_RS09800

8. 2-amino-4-hydroxy-6-hydroxymethyl-7,8-dihydropteridine:4-aminobenzoate 2-amino-4-hydroxydihydropteridine-6-methenyltransferase, EC 2.5.1.15
   ABEE + 6-hydroxymethyl dihydropterin <=> H2O + Dihydropteroate  (cytosol)
   Genes: HNEAP_RS09800

9. GTP 8,9-hydrolase, EC 3.5.4.16
   H2O + GTP => Formamidopyrimidine nucleoside triphosphate  (cytosol)
   Genes: HNEAP_RS10535 or HNEAP_RS08380

10. formamidopyrimidine nucleoside triphosphate amidohydrolase, EC 3.5.4.16
   H2O + Formamidopyrimidine nucleoside triphosphate <=> Formate + H+ + 2,5-Diaminopyrimidine nucleoside triphosphate  (cytosol)
   Genes: HNEAP_RS10535 or HNEAP_RS08380

11. 2,5-Diaminopyrimidine nucleoside triphosphate mutase, EC 3.5.4.16
   2,5-Diaminopyrimidine nucleoside triphosphate <=> 2,5-Diamino-6-(5'-triphosphoryl-3',4'-trihydroxy-2'-oxopentyl)- amino-4-oxopyrimidine  (cytosol)
   Genes: HNEAP_RS10535 or HNEAP_RS08380

12. 2-Amino-4-hydroxy-6-(erythro-1,2,3-trihydroxypropyl) dihydropteridine triphosphate hydrolase, EC 3.5.4.16
   2,5-Diamino-6-(5'-triphosphoryl-3',4'-trihydroxy-2'-oxopentyl)- amino-4-oxopyrimidine => H2O + 7,8-Dihydroneopterin 3'-triphosphate  (cytosol)
   Genes: HNEAP_RS10535 or HNEAP_RS08380

13. 2-Amino-4-hydroxy-6-(erythro-1,2,3-trihydroxypropyl) dihydropteridine triphosphate phosphohydrolase (alkaline optimum), EC 3.1.3.1
   3 H2O + 7,8-Dihydroneopterin 3'-triphosphate => 3 Phosphate + 3 H+ + Dihydroneopterin  (cytosol)
   Genes: HNEAP_RS01065

14. 2-amino-4-hydroxy-6-(D-erythro-1,2,3-trihydroxypropyl)-7,8-dihydropteridine glycolaldehyde-lyase, EC 4.1.2.25
   Dihydroneopterin <=> Glycolaldehyde + 6-hydroxymethyl dihydropterin  (cytosol)
   Genes: HNEAP_RS03045

15. ATP:2-amino-4-hydroxy-6-hydroxymethyl-7,8-dihydropteridine 6'-pyrophosphotransferase, EC 2.7.6.3
   ATP + 6-hydroxymethyl dihydropterin <=> AMP + H+ + 2-Amino-4-hydroxy-6-hydroxymethyl-7-8-dihydropteridinediphosphate  (cytosol)
   Genes: HNEAP_RS05685

Genes: HNEAP_RS09800, HNEAP_RS03045, HNEAP_RS10535, HNEAP_RS08380, HNEAP_RS05685, HNEAP_RS01065, HNEAP_RS06885, HNEAP_RS09550, HNEAP_RS02630, HNEAP_RS09555, HNEAP_RS05820

Subsystem: Folate biosynthesis